Heme synthesis in Proteus mirabilis ATCC 29906
Subsystem of AGORA2 Proteus mirabilis ATCC 29906, a genome-scale metabolic model of Proteus mirabilis ATCC 29906, version 2.01. It holds 9 reactions and 8 genes.
Reactions are grouped by the subsystem they have in other AGORA2 strains.

1. Ferrochelatase, Cytosol
   Fe2+ + Protoporphyrin -> 2 proton + Protoheme  (cytoplasm)
   Genes: g.2021.peg.909

2. Heme O synthase, EC 2.5.1.-
   Farnesyl diphosphate + Water + Protoheme -> Heme O + Diphosphate  (cytoplasm)
   Genes: g.2021.peg.1462

3. glutamate-1-semialdehyde aminotransferase, EC 5.4.3.8
   L-Glutamate 1-semialdehyde <-> 5-Amino-4-oxopentanoate  (cytoplasm)
   Genes: g.2021.peg.222

4. Porphobilinogen Synthase, EC 4.2.1.24
   2 5-Amino-4-oxopentanoate -> 2 Water + proton + Porphobilinogen  (cytoplasm)
   Genes: g.2021.peg.2780

5. Hydroxymethylbilane Synthase, EC 2.5.1.61, 4.3.1.8
   Water + 4 Porphobilinogen -> Hydroxymethylbilane + 4 Ammonium  (cytoplasm)
   Genes: g.2021.peg.2351

6. Uroporphyrinogen-Iii Synthase, EC 4.2.1.75
   Hydroxymethylbilane -> Water + Uroporphyrinogen III  (cytoplasm)
   Genes: g.2021.peg.2037

7. Uroporphyrinogen Decarboxylase (Uroporphyrinogen Iii), EC 4.1.1.37
   4 proton + Uroporphyrinogen III -> 4 Carbon dioxide + Coproporphyrinogen III  (cytoplasm)
   Genes: g.2021.peg.2219

8. Coproporphyrinogen Oxidase (O2 Required), EC 1.3.3.3
   Coproporphyrinogen III + 2 proton + O2 -> 2 Carbon dioxide + 2 Water + Protoporphyrinogen IX  (cytoplasm)
   Genes: g.2021.peg.3572

9. uroporphyrinogen decarboxylase (uroporphyrinogen I), EC 4.1.1.37
   UroporphyrinogenI + 4 proton -> 4 Carbon dioxide + Coproporphyrinogen I  (cytoplasm)
   Genes: g.2021.peg.2219

Genes: g.2021.peg.3572, g.2021.peg.909, g.2021.peg.222, g.2021.peg.1462, g.2021.peg.2351, g.2021.peg.2780, g.2021.peg.2037, g.2021.peg.2219